Phosphatidylcholine Biosynthesis PC(18:0/16:0) (SMP0130971, PW132639)

Organism: Mus musculus
Category: Metabolite Pathway / Metabolic
Propagated by homology from PW015235

Summary
Phosphatidylcholines (PC) are a class of phospholipids that incorporate a phosphocholine headgroup into a diacylglycerol backbone. They are the most abundant phospholipid in eukaryotic cell membranes and has both structural and signalling roles. In eukaryotes, there exist two phosphatidylcholine biosynthesis pathways: the Kennedy pathway and the methylation pathway. The Kennedy pathway begins with the direct phosphorylation of free choline into phosphocholine followed by conversion into CDP-choline and subsequently phosphatidylcholine. It is the major synthesis route in animals. The methylation pathway involves the 3 successive methylations of phosphatidylethanolamine to form phosphatidylcholine. The first reaction of the Kennedy pathway involves the cytosol-localized enzyme choline/ethanolamine kinase catalyzing the conversion of choline into phosphocholine. Second, choline-phosphate cytidylyltransferase, localized to the endoplasmic reticulum membrane, catalyzes the conversion of phosphocholine to CDP-choline. Last, choline/ethanolaminephosphotransferase catalyzes phosphatidylcholine biosynthesis from CDP-choline. It requires either magnesium or manganese ions as cofactors. A parallel Kennedy pathway forms phosphatidylethanolamine from ethanolamine - the only difference being a different enzyme, ethanolamine-phosphate cytidylyltransferase, catalyzing the second step. Phosphatidylethanolamine is also synthesized from phosphatidylserine in the mitochondrial membrane by phosphatidylserine decarboxylase. Phosphatidylethanolamine funnels into the methylation pathway in which phosphatidylethanolamine N-methyltransferase (PEMT) then catalyzes three sequential N-methylation steps to convert phosphatidylethanolamine to phosphatidylcholine. PEMT uses S-adenosyl-L-methionine as a methyl donor.

Proteins
Ethanolamine-phosphate cytidylyltransferase (Pcyt2, Q922E4); Phosphatidylethanolamine N-methyltransferase (Pemt, Q61907); Phosphatidylethanolamine N-methyltransferase (Pemt, Q8R0I1); Choline-phosphate cytidylyltransferase; Choline/ethanolamine kinase; Choline/EthanolaminePhosphoTransferase

Genes in the diagram
Chka, Cept1

Metabolites
Adenosine diphosphate; Adenosine triphosphate; Carbon dioxide; CDP-Choline; CDP-ethanolamine; Choline; Cytidine monophosphate; Cytidine triphosphate; DG(18:0/16:0/0:0); Ethanolamine; Hydrogen Ion; O-Phosphoethanolamine; PC(18:0/16:0); PE(18:0/16:0); PE-NMe(18:0/16:0); PE-NMe2(18:0/16:0); Phosphorylcholine; PS(18:0/16:0); Pyrophosphate; S-Adenosylhomocysteine; S-Adenosylmethionine

Reactions among these elements
1. Ethanolamine + Adenosine triphosphate => O-Phosphoethanolamine + Adenosine diphosphate + Hydrogen Ion; catalyst: Choline/ethanolamine kinase (Chka)
2. Cytidine triphosphate + O-Phosphoethanolamine => Pyrophosphate + CDP-ethanolamine; catalyst: Ethanolamine-phosphate cytidylyltransferase (Pcyt2)
3. CDP-ethanolamine + DG(18:0/16:0/0:0) => Cytidine monophosphate + PE(18:0/16:0); catalyst: Choline/ethanolaminephosphotransferase
4. S-Adenosylmethionine + PE(18:0/16:0) => S-Adenosylhomocysteine + PE-NMe(18:0/16:0); catalyst: Phosphatidylethanolamine N-methyltransferase
5. PE-NMe(18:0/16:0) + S-Adenosylmethionine => PE-NMe2(18:0/16:0) + S-Adenosylhomocysteine; catalyst: Phosphatidylethanolamine N-methyltransferase
6. S-Adenosylmethionine + PE-NMe2(18:0/16:0) => S-Adenosylhomocysteine + PC(18:0/16:0); catalyst: Phosphatidylethanolamine N-methyltransferase
7. Choline + Adenosine triphosphate => Phosphorylcholine + Adenosine diphosphate; catalyst: Choline/ethanolamine kinase (Chka)
8. Phosphorylcholine + Cytidine triphosphate + Hydrogen Ion => CDP-Choline + Pyrophosphate; catalyst: Choline-phosphate cytidylyltransferase (Pcyt1a)
9. CDP-Choline + DG(18:0/16:0/0:0) => Cytidine monophosphate + Hydrogen Ion + PC(18:0/16:0); catalyst: Choline/ethanolaminephosphotransferase
10. PS(18:0/16:0) + Hydrogen Ion => PE(18:0/16:0) + Carbon dioxide; catalyst: phosphatidylserine decarboxylase, Phosphatidylserine decarboxylase

References
PMID 8307580, PMID 7918629, PMID 9148929, PMID 15489334, PMID 21183079, PMID 9714798, PMID 10706593, PMID 19468303